output_orthofinder_from_ec042 (PaulineGHG/aucomana): NAD salvage pathway I (PNC VI cycle)
Organism: an organism or community that the file does not name
6 reactions and 5 genes.

- NAD+ + H2O → AMP + β-nicotinamide D-ribonucleotide + 2 H+ in the cytosol. NADH pyrophosphatase, encoded by SF4068.
- nicotinamide + H2O → ammonium + nicotinate in the cytosol. pyrazinamidase/nicotinamidase, encoded by SF1455.
- nicotinate + ATP + 5-phospho-α-D-ribose 1-diphosphate + H2O → β-nicotinate D-ribonucleotide + diphosphate + ADP + phosphate in the cytosol. nicotinate phosphoribosyltransferase, encoded by SF0928.
- β-nicotinate D-ribonucleotide + ATP + H+ → nicotinate adenine dinucleotide + diphosphate in the cytosol. nicotinate-nucleotide adenylyltransferase, encoded by SF0642.
- ATP + L-glutamine + nicotinate adenine dinucleotide + H2O → H+ + L-glutamate + AMP + diphosphate + NAD+ in the cytosol. NH3-dependent NAD(+) synthetase, encoded by SF1486.
- nicotinate adenine dinucleotide + ammonium + ATP → H+ + AMP + diphosphate + NAD+ in the cytosol. NH3-dependent NAD(+) synthetase, encoded by SF1486.